gapfilled_cpd00345_c0 (C-CoMP-STC/GEM-mit1002): genome-scale metabolic model of an organism or community that the file does not name
File gapfilled_cpd00345_c0.xml in the GitHub repository C-CoMP-STC/GEM-mit1002.
kbase_compartment_data_c0: {'pH': 7, 'potential': 0, 'compartmentIndex': '0'}
kbase_compartment_data_e0: {'pH': 7, 'potential': 0, 'compartmentIndex': '0'}

The model has 2591 reactions, 1239 metabolites and 841 genes. Metabolites by compartment: cytosol 1177, extracellular 62.
The model file names no subsystems; reactions are grouped by the subsystem or pathway that their identifiers have in BiGG, VMH, KEGG or MetaCyc, so a group may be only a fragment of its pathway.

Subsystems (reactions, genes):
- Exchange and demand reactions: 1299, 0
- Reactions with no subsystem: 315, 235
- Purine metabolism: 79, 54
- Transport: 74, 88
- Pyrimidine metabolism: 71, 32
- Fatty acid biosynthesis: 35, 18
- Arginine and proline metabolism: 29, 31
- Alanine, aspartate and glutamate metabolism: 26, 28
- Glycine, serine and threonine metabolism: 25, 33
- Valine, leucine and isoleucine degradation: 23, 19
- Glycolysis / Gluconeogenesis: 23, 27
- Pentose phosphate pathway: 22, 14
- Phenylalanine, tyrosine and tryptophan biosynthesis: 20, 17
- Histidine metabolism: 18, 14
- Porphyrin and chlorophyll metabolism: 18, 18
- Folate biosynthesis: 17, 18
- Cysteine and methionine metabolism: 17, 20
- Pantothenate and CoA biosynthesis: 15, 12
- Pentose and glucuronate interconversions: 15, 9
- Fatty acid elongation: 15, 11
- Valine, leucine and isoleucine biosynthesis: 15, 10
- Galactose metabolism: 15, 6
- Fructose and mannose metabolism: 14, 5
- Glyoxylate and dicarboxylate metabolism: 14, 15
- Lipopolysaccharide biosynthesis: 13, 13
- Pyruvate metabolism: 13, 16
- Citrate cycle (TCA cycle): 12, 12
- Nicotinate and nicotinamide metabolism: 12, 15
- Fatty Acid Degradation: 12, 17
- Lysine biosynthesis: 12, 10
- Phenylalanine metabolism: 11, 16
- Propanoate metabolism: 11, 14
- Ubiquinone and other terpenoid-quinone biosynthesis: 11, 12
- Amino sugar and nucleotide sugar metabolism: 11, 9
- Lysine degradation: 10, 2
- biotin biosynthesis I: 10, 7
- Starch and sucrose metabolism: 9, 7
- Riboflavin metabolism: 9, 6
- One carbon pool by folate: 9, 9
- Terpenoid backbone biosynthesis: 9, 9
- Butanoate metabolism: 9, 7
- Vitamin B6 metabolism: 8, 8
- Benzoate degradation: 8, 6
- Peptidoglycan biosynthesis: 7, 6
- Methane metabolism: 7, 5
- Thiamine metabolism: 7, 4
- Biotin metabolism: 7, 5
- Glutathione metabolism: 6, 17
- Streptomycin biosynthesis: 6, 7
- Nitrogen metabolism: 6, 5
- molybdenum cofactor biosynthesis: 6, 5
- beta-Alanine metabolism: 5, 4
- Tryptophan metabolism: 5, 3
- Glycerophospholipid metabolism: 5, 3
- Glycerolipid metabolism: 5, 8
- Tyrosine metabolism: 4, 2
- Carbon fixation in photosynthetic organisms: 4, 3
- Inositol phosphate metabolism: 3, 1
- D-Alanine metabolism: 3, 3
- superpathway of chorismate metabolism: 3, 5
- Sulfur metabolism: 3, 7
- Synthesis and degradation of ketone bodies: 3, 4
- Naphthalene degradation: 3, 0
- 2-methylcitrate cycle II: 3, 0
- 6-hydroxymethyl-dihydropterin diphosphate biosynthesis II (Methanocaldococcus): 3, 0
- glycerol-3-phosphate to cytochrome bo oxidase electron transfer: 2, 1
- Taurine and hypotaurine metabolism: 2, 2
- Aminobenzoate degradation: 2, 4
- Carbon fixation pathways in prokaryotes: 2, 3
- Geraniol degradation: 2, 2
- D-Glutamine and D-glutamate metabolism: 2, 2
- adenosylcobalamin biosynthesis II (aerobic): 2, 2
- aerobic respiration I (cytochrome c): 2, 8
- long-chain fatty acid activation: 2, 7
- thiazole biosynthesis II (aerobic bacteria): 2, 2
- bis(guanylyl molybdenum cofactor) biosynthesis: 2, 1
- L-histidine degradation II: 2, 0
- catechol degradation to beta-ketoadipate: 2, 0
- Biosynthesis of siderophore group nonribosomal peptides: 1, 2
- superpathway of (Kdo)2-lipid A biosynthesis: 1, 1
- (aminomethyl)phosphonate degradation: 1, 1
- 2-deoxy-D-glucose 6-phosphate degradation: 1, 2
- sporopollenin precursors biosynthesis: 1, 1
- Cyanoamino acid metabolism: 1, 4
- L-lysine biosynthesis I: 1, 1
- glycerol degradation I: 1, 1
- superpathway of phospholipid biosynthesis I (bacteria): 1, 1
- 1,3-propanediol biosynthesis (engineered): 1, 1
- superoxide radicals degradation: 1, 2
- Aminoacyl-tRNA biosynthesis: 1, 1
- rubber biosynthesis: 1, 1
- glycerol degradation V: 1, 1
- formaldehyde oxidation II (glutathione-dependent): 1, 1
- heterolactic fermentation: 1, 1
- ATP biosynthesis: 1, 9
- superpathway of methylglyoxal degradation: 1, 3
- Biosynthesis of unsaturated fatty acids: 1, 1
- ophiobolin F biosynthesis: 1, 1
- enterobacterial common antigen biosynthesis: 1, 1
- phenylmercury acetate degradation: 1, 1
- L-valine degradation I: 1, 1
- Styrene degradation: 1, 1
- superpathway of histidine, purine, and pyrimidine biosynthesis: 1, 1
- 9-decynoate biosynthesis: 1, 1
- sedoheptulose bisphosphate bypass: 1, 1
- pentose phosphate pathway (oxidative branch) I: 1, 1
- beta-alanine biosynthesis II: 1, 1
- superpathway of fucose and rhamnose degradation: 1, 1
- thiamine diphosphate biosynthesis I (E. coli): 1, 1
- cytidylyl molybdenum cofactor biosynthesis: 1, 1
- prenylated FMNH2 biosynthesis: 1, 1
- biotin biosynthesis II: 1, 1
- thiazole biosynthesis I (facultative anaerobic bacteria): 1, 1
- guanylyl molybdenum cofactor biosynthesis: 1, 1
- pyruvate fermentation to acetate and lactate I: 1, 3
- methylerythritol phosphate pathway I: 1, 1
- lipoate biosynthesis and incorporation III (Bacillus): 1, 1
- glycogen degradation I: 1, 1
- L-lysine degradation VII: 1, 0
- Tropane, piperidine and pyridine alkaloid biosynthesis: 1, 0
- Toluene degradation: 1, 0
- pyrimidine deoxyribonucleosides degradation: 1, 0
- superpathway of L-arginine, putrescine, and 4-aminobutanoate degradation: 1, 0
- alginate degradation: 1, 0
- pyruvate fermentation to propanoate I: 1, 0
- superpathway of pentose and pentitol degradation: 1, 0

Biomass reaction GramNegativeBiomass: 0.031 DNA + 0.563 Protein + 0.21 mRNA + 0.00280458 CoA + 0.00280458 ACP + 0.00280458 NAD + 0.00280458 NADP + 0.00280458 K+ + 0.00280458 Mg + 0.00280458 fe3 + 0.00280458 Ca2+ + 0.00280458 Cl- + 0.00280458 Co2+ + 0.00280458 Cu2+ + 0.00280458 FAD + 0.00280458 Fe2+ + 0.00280458 Mn2+ + 0.00280458 Sulfate + 0.00280458 Zn2+ + 0.00280458 Pyridoxal phosphate + 0.00280458 Riboflavin + 0.00280458 S-Adenosyl-L-methionine + 0.00280458 10-Formyltetrahydrofolate + 0.00280458 Tetrahydrofolate + 0.00280458 5-Methyltetrahydrofolate + 0.00280458 GSH + 0.00280458 Heme + 0.00280458 Siroheme + 0.00280458 Spermidine + 0.00280458 Putrescine + 0.00280458 TPP + 0.00280458 Ubiquinone-8 + 0.00280458 2-Demethylmenaquinone 8 + 0.00280458 Menaquinone 8 + 0.00280458 Calomide + 0.00280458 BIOT + 0.00280458 UDP-N-acetylglucosamine + 0.00280458 FMN + 0.0311018 Stearoylcardiolipin (B. subtilis) + 0.0311018 Phosphatidylglycerol dioctadecanoyl + 0.0311018 phosphatidylethanolamine dioctadecanoyl + 0.0250024 core oligosaccharide lipid A + 0.0250024 Bactoprenyl diphosphate + 0.0250024 Peptidoglycan polymer (n subunits) + 40 ATP + 40 H2O => 0.00280458 apo-ACP + 39.9972 Phosphate + 0.00280458 Dimethylbenzimidazole + 0.00280458 Cobinamide + 0.0250024 Peptidoglycan polymer (n-1 subunits) + 40 ADP + 40 H+ + Biomass